One subsystem of enterocyte_VMH_v3 (Anna-cell/mimeco), a genome-scale metabolic model of Homo sapiens: 4 reactions and 4 genes.
The model file names no subsystems; reactions are grouped by the subsystem or pathway that their identifiers have in BiGG, VMH, KEGG or MetaCyc, so a group may be only a fragment of its pathway.

1. Desmosterol reductase
   H+ + NADPH + desmosterol => NADP+ + cholesterol  (endoplasmic reticulum)
   Genes: DHCR24

2. mevalonate kinase (atp) cytosol
   ATP(4-) + (R)-mevalonate => H+ + ADP + (R)-5-phosphonatomevalonate(3-)  (cytosol)
   Genes: MVK

3. phosphomevalonate kinase, cytosol
   H+ + ATP(4-) + (R)-5-phosphonatomevalonate(3-) => ADP + (R)-5-Diphosphomevalonate  (cytosol)
   Genes: PMVK

4. diphosphomevalonate decarboxylase, cytosol
   ATP(4-) + (R)-5-Diphosphomevalonate => H+ + ADP + phosphate + CO2 + Isopentenyl diphosphate  (cytosol)
   Genes: MVD

Genes: MVD, DHCR24, MVK, PMVK

Subsystem: Squalene and cholesterol synthesis